Ribosome - Burkholderia cenocepacia DWS 37E-2
KEGG pathway bcew03010
Organism: Burkholderia cenocepacia DWS 37E-2 (Prokaryotes > Bacteria > Betaproteobacteria > Burkholderia)
Projected from a reference pathway through KEGG orthologs, so not all of it need apply to this organism.
Only part of this genome's gene assignments is listed here.
Class: Genetic Information Processing > Translation

## Genes
* rplA (DM40_1056): large subunit ribosomal protein L1 [K02863]
* DM40_1057: large subunit ribosomal protein L10 [K02864]
* rplK (DM40_1055): large subunit ribosomal protein L11 [K02867]
* rplM (DM40_1376): large subunit ribosomal protein L13 [K02871]
* rplN (DM40_1077): large subunit ribosomal protein L14 [K02874]
* rplO (DM40_1086): large subunit ribosomal protein L15 [K02876]
* rplP (DM40_1074): large subunit ribosomal protein L16 [K02878]
* rplQ (DM40_1094): large subunit ribosomal protein L17 [K02879]
* rplR (DM40_1083): large subunit ribosomal protein L18 [K02881]
* rplS (DM40_1733): large subunit ribosomal protein L19 [K02884]
* rplB (DM40_1070): large subunit ribosomal protein L2 [K02886]
* rplT (DM40_2107): large subunit ribosomal protein L20 [K02887]
* rplU (DM40_1288): large subunit ribosomal protein L21 [K02888]
* rplV (DM40_1072): large subunit ribosomal protein L22 [K02890]
* rplW (DM40_1069): large subunit ribosomal protein L23 [K02892]
* rplX (DM40_1078): large subunit ribosomal protein L24 [K02895]
* DM40_405: large subunit ribosomal protein L25 [K02897]
* rpmA (DM40_1289): large subunit ribosomal protein L27 [K02899]
* rpmB (DM40_138): large subunit ribosomal protein L28 [K02902]
* rpmC (DM40_1075): large subunit ribosomal protein L29 [K02904]
* rplC (DM40_1067): large subunit ribosomal protein L3 [K02906]
* rpmD (DM40_1085): large subunit ribosomal protein L30 [K02907]
* rpmE (DM40_2431): large subunit ribosomal protein L31 [K02909]
* rpmF (DM40_1781): large subunit ribosomal protein L32 [K02911]
* rpmG (DM40_139): large subunit ribosomal protein L33 [K02913]
* rpmH (DM40_763): large subunit ribosomal protein L34 [K02914]
* rpmI (DM40_2106): large subunit ribosomal protein L35 [K02916]
* rpmJ (DM40_1089): large subunit ribosomal protein L36 [K02919]
* rplD (DM40_1068): large subunit ribosomal protein L4 [K02926]
* DM40_1079: large subunit ribosomal protein L5 [K02931]
* rplF (DM40_1082): large subunit ribosomal protein L6 [K02933]
* rplL (DM40_1058): large subunit ribosomal protein L7/L12 [K02935]
* rplI (DM40_2467): large subunit ribosomal protein L9 [K02939]
* rpsA (DM40_1708): small subunit ribosomal protein S1 [K02945]
* rpsJ (DM40_1066): small subunit ribosomal protein S10 [K02946]
* rpsK (DM40_1091): small subunit ribosomal protein S11 [K02948]
* rpsL (DM40_1062): small subunit ribosomal protein S12 [K02950]
* rpsM (DM40_1090): small subunit ribosomal protein S13 [K02952]
* DM40_1080: small subunit ribosomal protein S14 [K02954]
* rpsO (DM40_2905): small subunit ribosomal protein S15 [K02956]
* rpsP (DM40_1730): small subunit ribosomal protein S16 [K02959]
* rpsQ (DM40_1076): small subunit ribosomal protein S17 [K02961]
* rpsR (DM40_2468): small subunit ribosomal protein S18 [K02963]
* rpsS (DM40_1071): small subunit ribosomal protein S19 [K02965]
* rpsB (DM40_2656): small subunit ribosomal protein S2 [K02967]
* rpsT (DM40_186): small subunit ribosomal protein S20 [K02968]
* rpsU (DM40_3900): small subunit ribosomal protein S21 [K02970]
* rpsU (DM40_947): small subunit ribosomal protein S21 [K02970]
* rpsC (DM40_1073): small subunit ribosomal protein S3 [K02982]
* rpsD (DM40_1092): small subunit ribosomal protein S4 [K02986]
* rpsE (DM40_1084): small subunit ribosomal protein S5 [K02988]
* rpsF (DM40_2470): small subunit ribosomal protein S6 [K02990]
* rpsG (DM40_1063): small subunit ribosomal protein S7 [K02992]
* DM40_1081: small subunit ribosomal protein S8 [K02994]
* DM40_1377: small subunit ribosomal protein S9 [K02996]
